Lactobacillus gallinarum strain An101 (Tjmoutinho/Lactobacillus): Fatty acid elongation
Organism: Lactobacillus gallinarum
6 reactions and 1 gene.
The model file names no subsystems; reactions are grouped by the subsystem or pathway that their identifiers have in BiGG, VMH, KEGG or MetaCyc, so a group may be only a fragment of its pathway.

reaction | equation | compartment | EC | gene rule | PMID
Hexanoyl-CoA:acetyl-CoA C-acyltransferase | Acetyl-CoA + Hexanoyl-CoA <=> CoA + 3-Oxooctanoyl-CoA | cytosol | 2.3.1.16 | 52242_._8_._peg_._4 | -
Octanoyl-CoA:acetyl-CoA C-acyltransferase | Acetyl-CoA + Octanoyl-CoA <=> CoA + 3-Oxodecanoyl-CoA | cytosol | 2.3.1.16 | 52242_._8_._peg_._4 | -
myristoyl-CoA:acetylCoA C-myristoyltransferase | Acetyl-CoA + Myristoyl-CoA <=> CoA + 3-Oxopalmitoyl-CoA | cytosol | 2.3.1.155, 2.3.1.16 | 52242_._8_._peg_._4 | -
Decanoyl-CoA:acetyl-CoA C-acyltransferase | Acetyl-CoA + Decanoyl-CoA <=> CoA + 3-Oxododecanoyl-CoA | cytosol | 2.3.1.16 | 52242_._8_._peg_._4 | -
butanoyl-CoA:acetyl-CoA C-butanoyltransferase | Acetyl-CoA + Butyryl-CoA <=> CoA + 3-Oxohexanoyl-CoA | cytosol | 2.3.1.16, 2.3.1.9 | 52242_._8_._peg_._4 or 52242_._8_._peg_._4 | -
Lauroyl-CoA:acetyl-CoA C-acyltransferase | Acetyl-CoA + Lauroyl-CoA <=> CoA + 3-Oxotetradecanoyl-CoA | cytosol | 2.3.1.16 | 52242_._8_._peg_._4 | -